NT5022 (franciscozorrilla/melanie_screen_GEMs): Transport, Inner Membrane (part 2 of 2)
Organism: an organism or community that the file does not name
224 reactions and 78 genes.
The model file names no subsystems; reactions are grouped by the subsystem or pathway that their identifiers have in BiGG, VMH, KEGG or MetaCyc, so a group may be only a fragment of its pathway.

118. Methanol reversible transport via diffusion (periplasm) (MEOHtrpp)
   Methanol [periplasm] ⇌ Methanol [cytosol]
   Genes: none (spontaneous)

119. L-methionine transport via ABC system (periplasm) (METabcpp)
   ATP [cytosol] + H2O [cytosol] + L-Methionine [periplasm] → ADP [cytosol] + H+ [cytosol] + L-Methionine [cytosol] + Phosphate [cytosol]
   Genes: NZ_CP028341_1_1177 or NZ_CP028341_1_593 or (NZ_CP028341_1_1177 and NZ_CP028341_1_1178)

120. S-methylmethionine permease (periplasm) (MMETt2pp)
   H+ [periplasm] + S-Methyl-L-methionine [periplasm] → H+ [cytosol] + S-Methyl-L-methionine [cytosol]
   Genes: NZ_CP028341_1_1583

121. Manganese (Mn+2) transport in via proton symport (periplasm) (MNt2pp)
   H+ [periplasm] + Mn2+ [periplasm] → H+ [cytosol] + Mn2+ [cytosol]
   Genes: NZ_CP028341_1_1560

122. Nicotinic acid transport via proton symport  periplasm (NACt1pp)
   H+ [periplasm] + Nicotinate [periplasm] → H+ [cytosol] + Nicotinate [cytosol]

123. Nicotinic acid uptake (periplasm) (NACtpp)
   Nicotinate [periplasm] → Nicotinate [cytosol]

124. NMN transport via NMN glycohydrolase (periplasm) (NMNt7pp), EC 3.2.2.14
   H2O [cytosol] + NMN [periplasm] → H+ [cytosol] + Nicotinamide [cytosol] + Alpha-D-Ribose 5-phosphate [cytosol]

125. Nitrate transport via ABC system (periplasm) (NO3abcpp), EC 3.6.3.26
   ATP [cytosol] + H2O [cytosol] + Nitrate [periplasm] → ADP [cytosol] + H+ [cytosol] + Nitrate [cytosol] + Phosphate [cytosol]
   Genes: NZ_CP028341_1_222

126. Phosphatidate transport via ABC system (n-C12:0, periplasm) (PA120abcpp)
   ATP [cytosol] + H2O [cytosol] + 1,2-didodecanoyl-sn-glycerol 3-phosphate [cytosol] → ADP [cytosol] + H+ [cytosol] + Phosphate [cytosol] + 1,2-didodecanoyl-sn-glycerol 3-phosphate [periplasm]
   Genes: NZ_CP028341_1_1687

127. Phosphatidate transport via ABC system (n-C14:0, periplasm) (PA140abcpp)
   ATP [cytosol] + H2O [cytosol] + 1,2-ditetradecanoyl-sn-glycerol 3-phosphate [cytosol] → ADP [cytosol] + H+ [cytosol] + Phosphate [cytosol] + 1,2-ditetradecanoyl-sn-glycerol 3-phosphate [periplasm]
   Genes: NZ_CP028341_1_1687

128. Phosphatidate transport via ABC system (n-C14:1, periplasm) (PA141abcpp)
   ATP [cytosol] + H2O [cytosol] + 1,2-ditetradec-7-enoyl-sn-glycerol 3-phosphate [cytosol] → ADP [cytosol] + H+ [cytosol] + Phosphate [cytosol] + 1,2-ditetradec-7-enoyl-sn-glycerol 3-phosphate [periplasm]
   Genes: NZ_CP028341_1_1687

129. Phosphatidate transport via ABC system (n-C16:0, periplasm) (PA160abcpp)
   ATP [cytosol] + H2O [cytosol] + 1,2-dihexadecanoyl-sn-glycerol 3-phosphate [cytosol] → ADP [cytosol] + H+ [cytosol] + Phosphate [cytosol] + 1,2-dihexadecanoyl-sn-glycerol 3-phosphate [periplasm]
   Genes: NZ_CP028341_1_1687

130. Phosphatidate transport via ABC system (n-C16:1, periplasm) (PA161abcpp)
   ATP [cytosol] + H2O [cytosol] + 1,2-dihexadec-9-enoyl-sn-glycerol 3-phosphate [cytosol] → ADP [cytosol] + H+ [cytosol] + Phosphate [cytosol] + 1,2-dihexadec-9-enoyl-sn-glycerol 3-phosphate [periplasm]
   Genes: NZ_CP028341_1_1687

131. Phosphatidate transport via ABC system (n-C18:0, periplasm) (PA180abcpp)
   ATP [cytosol] + H2O [cytosol] + 1,2-dioctadecanoyl-sn-glycerol 3-phosphate [cytosol] → ADP [cytosol] + H+ [cytosol] + Phosphate [cytosol] + 1,2-dioctadecanoyl-sn-glycerol 3-phosphate [periplasm]
   Genes: NZ_CP028341_1_1687

132. Phosphatidate transport via ABC system (n-C18:1, periplasm) (PA181abcpp)
   ATP [cytosol] + H2O [cytosol] + 1,2-dioctadec-11-enoyl-sn-glycerol 3-phosphate [cytosol] → ADP [cytosol] + H+ [cytosol] + Phosphate [cytosol] + 1,2-dioctadec-11-enoyl-sn-glycerol 3-phosphate [periplasm]
   Genes: NZ_CP028341_1_1687

133. Phenylacetic acid transport via sodium symport MSF (PACt3)
   Sodium [periplasm] + Phenylacetic acid [periplasm] ⇌ Sodium [cytosol] + Phenylacetic acid [cytosol]

134. Phosphatidylethanolamine transport via ABC system (n-C12:0, periplasm) (PE120abcpp)
   ATP [cytosol] + H2O [cytosol] + Phosphatidylethanolamine (didodecanoyl, n-C12:0) [cytosol] → ADP [cytosol] + H+ [cytosol] + Phosphate [cytosol] + Phosphatidylethanolamine (didodecanoyl, n-C12:0) [periplasm]
   Genes: NZ_CP028341_1_1413 or NZ_CP028341_1_1687

135. Phosphatidylethanolamine transport via ABC system (n-C14:0, periplasm) (PE140abcpp)
   ATP [cytosol] + H2O [cytosol] + Phosphatidylethanolamine (ditetradecanoyl, n-C14:0) [cytosol] → ADP [cytosol] + H+ [cytosol] + Phosphate [cytosol] + Phosphatidylethanolamine (ditetradecanoyl, n-C14:0) [periplasm]
   Genes: NZ_CP028341_1_1687

136. Phosphatidylethanolamine transport via ABC system (n-C14:1, periplasm) (PE141abcpp)
   ATP [cytosol] + H2O [cytosol] + Phosphatidylethanolamine (ditetradec-7-enoyl, n-C14:1) [cytosol] → ADP [cytosol] + H+ [cytosol] + Phosphate [cytosol] + Phosphatidylethanolamine (ditetradec-7-enoyl, n-C14:1) [periplasm]
   Genes: NZ_CP028341_1_1687

137. Phosphatidylethanolamine transport via ABC system (n-C16:0, periplasm) (PE160abcpp)
   ATP [cytosol] + H2O [cytosol] + Phosphatidylethanolamine (dihexadecanoyl, n-C16:0) [cytosol] → ADP [cytosol] + H+ [cytosol] + Phosphate [cytosol] + Phosphatidylethanolamine (dihexadecanoyl, n-C16:0) [periplasm]
   Genes: NZ_CP028341_1_1413 or NZ_CP028341_1_1687

138. Phosphatidylethanolamine transport via ABC system (n-C16:1, periplasm) (PE161abcpp)
   ATP [cytosol] + H2O [cytosol] + Phosphatidylethanolamine (dihexadec-9enoyl, n-C16:1) [cytosol] → ADP [cytosol] + H+ [cytosol] + Phosphate [cytosol] + Phosphatidylethanolamine (dihexadec-9enoyl, n-C16:1) [periplasm]
   Genes: NZ_CP028341_1_1413 or NZ_CP028341_1_1687

139. Phosphatidylethanolamine transport via ABC system (n-C18:0, periplasm) (PE180abcpp)
   ATP [cytosol] + H2O [cytosol] + Phosphatidylethanolamine (dioctadecanoyl, n-C18:0) [cytosol] → ADP [cytosol] + H+ [cytosol] + Phosphate [cytosol] + Phosphatidylethanolamine (dioctadecanoyl, n-C18:0) [periplasm]
   Genes: NZ_CP028341_1_1413 or NZ_CP028341_1_1687

140. Phosphatidylethanolamine transport via ABC system (n-C18:1, periplasm) (PE181abcpp)
   ATP [cytosol] + H2O [cytosol] + Phosphatidylethanolamine (dioctadec-11-enoyl, n-C18:1) [cytosol] → ADP [cytosol] + H+ [cytosol] + Phosphate [cytosol] + Phosphatidylethanolamine (dioctadec-11-enoyl, n-C18:1) [periplasm]
   Genes: NZ_CP028341_1_1413 or NZ_CP028341_1_1687

141. Phosphatidylglycerol transport via ABC system (n-C12:0, periplasm) (PG120abcpp)
   ATP [cytosol] + H2O [cytosol] + Phosphatidylglycerol (didodecanoyl, n-C12:0) [cytosol] → ADP [cytosol] + H+ [cytosol] + Phosphate [cytosol] + Phosphatidylglycerol (didodecanoyl, n-C12:0) [periplasm]
   Genes: NZ_CP028341_1_1687

142. Phosphatidylglycerol transport via ABC system (n-C14:0, periplasm) (PG140abcpp)
   ATP [cytosol] + H2O [cytosol] + Phosphatidylglycerol (ditetradecanoyl, n-C14:0) [cytosol] → ADP [cytosol] + H+ [cytosol] + Phosphate [cytosol] + Phosphatidylglycerol (ditetradecanoyl, n-C14:0) [periplasm]
   Genes: NZ_CP028341_1_1687

143. Phosphatidylglycerol transport via ABC system (n-C14:1, periplasm) (PG141abcpp)
   ATP [cytosol] + H2O [cytosol] + Phosphatidylglycerol (ditetradec-7-enoyl, n-C14:1) [cytosol] → ADP [cytosol] + H+ [cytosol] + Phosphate [cytosol] + Phosphatidylglycerol (ditetradec-7-enoyl, n-C14:1) [periplasm]
   Genes: NZ_CP028341_1_1687

144. Phosphatidylglycerol transport via ABC system (n-C16:0, periplasm) (PG160abcpp)
   ATP [cytosol] + H2O [cytosol] + Phosphatidylglycerol (dihexadecanoyl, n-C16:0) [cytosol] → ADP [cytosol] + H+ [cytosol] + Phosphate [cytosol] + Phosphatidylglycerol (dihexadecanoyl, n-C16:0) [periplasm]
   Genes: NZ_CP028341_1_1687

145. Phosphatidylglycerol transport via ABC system (n-C16:1, periplasm) (PG161abcpp)
   ATP [cytosol] + H2O [cytosol] + Phosphatidylglycerol (dihexadec-9-enoyl, n-C16:1) [cytosol] → ADP [cytosol] + H+ [cytosol] + Phosphate [cytosol] + Phosphatidylglycerol (dihexadec-9-enoyl, n-C16:1) [periplasm]
   Genes: NZ_CP028341_1_1687

146. Phosphatidylglycerol transport via ABC system (n-C18:0, periplasm) (PG180abcpp)
   ATP [cytosol] + H2O [cytosol] + Phosphatidylglycerol (dioctadecanoyl, n-C18:0) [cytosol] → ADP [cytosol] + H+ [cytosol] + Phosphate [cytosol] + Phosphatidylglycerol (dioctadecanoyl, n-C18:0) [periplasm]
   Genes: NZ_CP028341_1_1687

147. Phosphatidylglycerol transport via ABC system (n-C18:1, periplasm) (PG181abcpp)
   ATP [cytosol] + H2O [cytosol] + Phosphatidylglycerol (dioctadec-11-enoyl, n-C18:1) [cytosol] → ADP [cytosol] + H+ [cytosol] + Phosphate [cytosol] + Phosphatidylglycerol (dioctadec-11-enoyl, n-C18:1) [periplasm]
   Genes: NZ_CP028341_1_1687

148. Phosphatidylglycerophosphate transport via ABC system (n-C12:0, periplasm) (PGP120abcpp)
   ATP [cytosol] + H2O [cytosol] + Phosphatidylglycerophosphate (didodecanoyl, n-C12:0) [cytosol] → ADP [cytosol] + H+ [cytosol] + Phosphate [cytosol] + Phosphatidylglycerophosphate (didodecanoyl, n-C12:0) [periplasm]
   Genes: NZ_CP028341_1_1413 or NZ_CP028341_1_1687

149. Phosphatidylglycerophosphate transport via ABC system (n-C14:0, periplasm) (PGP140abcpp)
   ATP [cytosol] + H2O [cytosol] + Phosphatidylglycerophosphate (ditetradecanoyl, n-C14:0) [cytosol] → ADP [cytosol] + H+ [cytosol] + Phosphate [cytosol] + Phosphatidylglycerophosphate (ditetradecanoyl, n-C14:0) [periplasm]
   Genes: NZ_CP028341_1_1687

150. Phosphatidylglycerophosphate transport via ABC system (n-C14:1, periplasm) (PGP141abcpp)
   ATP [cytosol] + H2O [cytosol] + Phosphatidylglycerophosphate (ditetradec-7-enoyl, n-C14:1) [cytosol] → ADP [cytosol] + H+ [cytosol] + Phosphate [cytosol] + Phosphatidylglycerophosphate (ditetradec-7-enoyl, n-C14:1) [periplasm]
   Genes: NZ_CP028341_1_1687

151. Phosphatidylglycerophosphate transport via ABC system (n-C16:0, periplasm) (PGP160abcpp)
   ATP [cytosol] + H2O [cytosol] + Phosphatidylglycerophosphate (dihexadecanoyl, n-C16:0) [cytosol] → ADP [cytosol] + H+ [cytosol] + Phosphate [cytosol] + Phosphatidylglycerophosphate (dihexadecanoyl, n-C16:0) [periplasm]
   Genes: NZ_CP028341_1_1413 or NZ_CP028341_1_1687

152. Phosphatidylglycerophosphate transport via ABC system (n-C16:1, periplasm) (PGP161abcpp)
   ATP [cytosol] + H2O [cytosol] + Phosphatidylglycerophosphate (dihexadec-9-enoyl, n-C16:1) [cytosol] → ADP [cytosol] + H+ [cytosol] + Phosphate [cytosol] + Phosphatidylglycerophosphate (dihexadec-9-enoyl, n-C16:1) [periplasm]
   Genes: NZ_CP028341_1_1413 or NZ_CP028341_1_1687

153. Phosphatidylglycerophosphate transport via ABC system (n-C18:0, periplasm) (PGP180abcpp)
   ATP [cytosol] + H2O [cytosol] + Phosphatidylglycerophosphate (dioctadecanoyl, n-C18:0) [cytosol] → ADP [cytosol] + H+ [cytosol] + Phosphate [cytosol] + Phosphatidylglycerophosphate (dioctadecanoyl, n-C18:0) [periplasm]
   Genes: NZ_CP028341_1_1413 or NZ_CP028341_1_1687

154. Phosphatidylglycerophosphate transport via ABC system (n-C18:1, periplasm) (PGP181abcpp)
   ATP [cytosol] + H2O [cytosol] + Phosphatidylglycerophosphate (dioctadec-11-enoyl, n-C18:1) [cytosol] → ADP [cytosol] + H+ [cytosol] + Phosphate [cytosol] + Phosphatidylglycerophosphate (dioctadec-11-enoyl, n-C18:1) [periplasm]
   Genes: NZ_CP028341_1_1413 or NZ_CP028341_1_1687

155. Protoheme transport via ABC system (periplasm) (PHEMEabcpp), EC 3.6.3.41
   ATP [cytosol] + H2O [cytosol] + Protoheme [cytosol] → ADP [cytosol] + H+ [cytosol] + Phosphate [cytosol] + Protoheme [periplasm]
   Genes: NZ_CP028341_1_53

156. L-phenylalanine reversible transport via proton symport (periplasm) (PHEt2rpp)
   H+ [periplasm] + L-Phenylalanine [periplasm] ⇌ H+ [cytosol] + L-Phenylalanine [cytosol]
   Genes: NZ_CP028341_1_62 or NZ_CP028341_1_86

157. Pantothenate sodium symporter (periplasm) (PNTOt4pp)
   Sodium [periplasm] + (R)-Pantothenate [periplasm] → Sodium [cytosol] + (R)-Pantothenate [cytosol]

158. Propanal transport via channel (periplasm) (PPALtpp)
   Propanal [cytosol] ⇌ Propanal [periplasm]

159. Na+/Propionate symporter (periplasm) (PPAt4pp)
   Sodium [periplasm] + Propionate (n-C3:0) [periplasm] → Sodium [cytosol] + Propionate (n-C3:0) [cytosol]
   Genes: NZ_CP028341_1_26

160. L-proline transport via ABC system (periplasm) (PROabcpp)
   ATP [cytosol] + H2O [cytosol] + L-Proline [periplasm] → ADP [cytosol] + H+ [cytosol] + Phosphate [cytosol] + L-Proline [cytosol]
   Genes: NZ_CP028341_1_593 or (NZ_CP028341_1_71 and NZ_CP028341_1_72 and NZ_CP028341_1_73 and NZ_CP028341_1_74 and NZ_CP028341_1_75)

161. L-proline reversible transport via proton symport (periplasm) (PROt2rpp)
   H+ [periplasm] + L-Proline [periplasm] ⇌ H+ [cytosol] + L-Proline [cytosol]

162. L-Prolinylglycine (Pro-Gly) transport via ABC system (periplasm) (PROGLYabcpp)
   ATP [cytosol] + H2O [cytosol] + L-Prolinylglycine [periplasm] → ADP [cytosol] + H+ [cytosol] + Phosphate [cytosol] + L-Prolinylglycine [cytosol]
   Genes: (NZ_CP028341_1_312 and NZ_CP028341_1_313) or (NZ_CP028341_1_1322 and NZ_CP028341_1_312 and NZ_CP028341_1_313) or (NZ_CP028341_1_1321 and NZ_CP028341_1_1322 and NZ_CP028341_1_312 and NZ_CP028341_1_313) or (NZ_CP028341_1_1322 and NZ_CP028341_1_312 and NZ_CP028341_1_313 and NZ_CP028341_1_489)

163. Na+/Proline-L symporter (periplasm) (PROt4pp)
   Sodium [periplasm] + L-Proline [periplasm] → Sodium [cytosol] + L-Proline [cytosol]
   Genes: NZ_CP028341_1_26

164. Putrescine transport via ABC system (periplasm) (PTRCabcpp), EC 3.6.3.31
   ATP [cytosol] + H2O [cytosol] + Putrescine [periplasm] → ADP [cytosol] + H+ [cytosol] + Phosphate [cytosol] + Putrescine [cytosol]
   Genes: NZ_CP028341_1_198 or NZ_CP028341_1_496

165. Putrescine/ornithine antiporter (periplasm) (PTRCORNt7pp)
   Ornithine [cytosol] + Putrescine [periplasm] ⇌ Putrescine [cytosol] + Ornithine [periplasm]

166. Arginine/ornithine antiporter (periplasm) (ARGORNt7pp)
   Ornithine [cytosol] + L-Arginine [periplasm] ⇌ L-Arginine [cytosol] + Ornithine [periplasm]

167. Arginine/agmatine antiport (periplasm) (ARGAGMt7pp)
   Agmatine [cytosol] + L-Arginine [periplasm] ⇌ L-Arginine [cytosol] + Agmatine [periplasm]

168. L-arginine transport out via proton antiport (cytoplasm to periplasm) (ARGt3pp)
   L-Arginine [cytosol] + H+ [periplasm] → H+ [cytosol] + L-Arginine [periplasm]
   Genes: NZ_CP028341_1_274

169. L-arginine transport via ABC system (periplasm) (ARGabcpp), EC 3.6.3.21
   ATP [cytosol] + H2O [cytosol] + L-Arginine [periplasm] → ADP [cytosol] + L-Arginine [cytosol] + H+ [cytosol] + Phosphate [cytosol]
   Genes: NZ_CP028341_1_1070 or NZ_CP028341_1_482 or NZ_CP028341_1_593 or (NZ_CP028341_1_481 and NZ_CP028341_1_482) or (NZ_CP028341_1_482 and NZ_CP028341_1_591)

170. Ornithine transport via ABC system (periplasm) (ORNabcpp), EC 3.6.3.21
   ATP [cytosol] + H2O [cytosol] + Ornithine [periplasm] → ADP [cytosol] + H+ [cytosol] + Ornithine [cytosol] + Phosphate [cytosol]
   Genes: NZ_CP028341_1_482 or (NZ_CP028341_1_481 and NZ_CP028341_1_482)

171. D-ribose transport via ABC system (periplasm) (RIBabcpp), EC 3.6.3.17
   ATP [cytosol] + H2O [cytosol] + D-Ribose [periplasm] → ADP [cytosol] + H+ [cytosol] + Phosphate [cytosol] + D-Ribose [cytosol]
   Genes: NZ_CP028341_1_1034 or NZ_CP028341_1_158 or NZ_CP028341_1_1639 or NZ_CP028341_1_1677 or NZ_CP028341_1_419

172. Salmochelin S4 transport via ABC system periplasm (SALCHS4abcpp)
   ATP [cytosol] + H2O [cytosol] + Salmochelin-S4 [cytosol] → ADP [cytosol] + H+ [cytosol] + Phosphate [cytosol] + Salmochelin-S4 [periplasm]
   Genes: NZ_CP028341_1_1572

173. L-serine reversible transport via proton symport (periplasm) (SERt2rpp)
   H+ [periplasm] + L-Serine [periplasm] ⇌ H+ [cytosol] + L-Serine [cytosol]

174. L-serine via sodium symport (periplasm) (SERt4pp)
   Sodium [periplasm] + L-Serine [periplasm] → Sodium [cytosol] + L-Serine [cytosol]
   Genes: NZ_CP028341_1_485

175. Sulfite transport via ABC system (periplasm) (SO3abcpp)
   ATP [cytosol] + H2O [cytosol] + Sulfite [periplasm] → ADP [cytosol] + H+ [cytosol] + Phosphate [cytosol] + Sulfite [cytosol]
   Genes: NZ_CP028341_1_198

176. Succinate transport out via proton antiport (periplasm) (SUCCt3pp)
   Succinate [cytosol] + H+ [periplasm] → H+ [cytosol] + Succinate [periplasm]

177. Succinate:fumarate antiporter (periplasm) (SUCFUMtpp)
   Succinate [cytosol] + Fumarate [periplasm] ⇌ Fumarate [cytosol] + Succinate [periplasm]

178. Sucrose transport via PEP:Pyr  (periplasm) (SUCptspp)
   Phosphoenolpyruvate [cytosol] + Sucrose [periplasm] → Pyruvate [cytosol] + Sucrose 6-phosphate [cytosol]
   Genes: NZ_CP028341_1_173

179. Sulfoacetate transport via ABC system (periplasm) (SULFACabcpp)
   ATP [cytosol] + H2O [cytosol] + Sulfoacetate [periplasm] → ADP [cytosol] + H+ [cytosol] + Phosphate [cytosol] + Sulfoacetate [cytosol]
   Genes: NZ_CP028341_1_1034

180. Taurine transport via ABC system (periplasm) (TAURabcpp), EC 3.6.3.36
   ATP [cytosol] + H2O [cytosol] + Taurine [periplasm] → ADP [cytosol] + H+ [cytosol] + Phosphate [cytosol] + Taurine [cytosol]
   Genes: NZ_CP028341_1_1034 or NZ_CP028341_1_1070 or NZ_CP028341_1_419 or (NZ_CP028341_1_1070 and NZ_CP028341_1_1381) or (NZ_CP028341_1_1381 and NZ_CP028341_1_419)

181. Thiamine transport via ABC system (periplasm) (THMabcpp)
   ATP [cytosol] + H2O [cytosol] + Thiamin [periplasm] → ADP [cytosol] + H+ [cytosol] + Phosphate [cytosol] + Thiamin [cytosol]
   Genes: NZ_CP028341_1_1070 or NZ_CP028341_1_649

182. Thymidine transport in via proton symport (periplasm) (THMDt2pp)
   H+ [periplasm] + Thymidine [periplasm] ⇌ H+ [cytosol] + Thymidine [cytosol]

183. Thymine transport out via proton antiport (periplasm) (THYMt3pp)
   Thymine [cytosol] + H+ [periplasm] → H+ [cytosol] + Thymine [periplasm]

184. Trehalose transport via PEP:Pyr PTS (periplasm) (TREptspp), EC 2.7.1.69
   Phosphoenolpyruvate [cytosol] + Trehalose [periplasm] → Pyruvate [cytosol] + Alpha,alpha'-Trehalose 6-phosphate [cytosol]
   Genes: NZ_CP028341_1_173

185. L-tryptophan reversible transport via proton symport (periplasm) (TRPt2rpp)
   H+ [periplasm] + L-Tryptophan [periplasm] ⇌ H+ [cytosol] + L-Tryptophan [cytosol]
   Genes: NZ_CP028341_1_62 or NZ_CP028341_1_86

186. L-tyrosine reversible transport via proton symport (periplasm) (TYRt2rpp)
   H+ [periplasm] + L-Tyrosine [periplasm] ⇌ H+ [cytosol] + L-Tyrosine [cytosol]
   Genes: NZ_CP028341_1_62 or NZ_CP028341_1_86

187. UHBZ1t LPAREN pp RPAREN (UHBZ1t_pp)
   H+ [periplasm] + 4-Hydroxybenzoate [periplasm] ⇌ 4-Hydroxybenzoate [cytosol] + H+ [cytosol]

188. Uracil transport in via proton symport (periplasm) (URAt2pp)
   H+ [periplasm] + Uracil [periplasm] → H+ [cytosol] + Uracil [cytosol]
   Genes: NZ_CP028341_1_645

189. Urea transport via facilitate diffusion (periplasm) (UREAtpp)
   Urea [periplasm] ⇌ Urea [cytosol]

190. L-valine transport via ABC system (periplasm) (VALabcpp)
   ATP [cytosol] + H2O [cytosol] + L-Valine [periplasm] → ADP [cytosol] + H+ [cytosol] + Phosphate [cytosol] + L-Valine [cytosol]
   Genes: NZ_CP028341_1_452 or NZ_CP028341_1_455 or NZ_CP028341_1_593 or (NZ_CP028341_1_452 and NZ_CP028341_1_453 and NZ_CP028341_1_455) or (NZ_CP028341_1_453 and NZ_CP028341_1_455 and NZ_CP028341_1_71)

191. L-valine reversible transport via proton symport (periplasm) (VALt2rpp)
   H+ [periplasm] + L-Valine [periplasm] ⇌ H+ [cytosol] + L-Valine [cytosol]

192. Acetate transport out via proton symport (periplasm) (ACt2ipp)
   Acetate [cytosol] + H+ [cytosol] → Acetate [periplasm] + H+ [periplasm]

193. Na+/Acetate symport (periplasm) (ACt4pp)
   Acetate [periplasm] + Sodium [periplasm] ⇌ Acetate [cytosol] + Sodium [cytosol]

194. L-arabinose transport via ABC system (periplasm) (ARBabcpp), EC 3.6.3.17
   ATP [cytosol] + H2O [cytosol] + L-Arabinose [periplasm] → ADP [cytosol] + L-Arabinose [cytosol] + H+ [cytosol] + Phosphate [cytosol]

195. L-arabinose transport via proton symport (periplasm) (ARBt2rpp)
   L-Arabinose [periplasm] + H+ [periplasm] ⇌ L-Arabinose [cytosol] + H+ [cytosol]

196. L-arabinose transport via proton antiport (periplasm) (ARBt3ipp)
   L-Arabinose [cytosol] + H+ [periplasm] → H+ [cytosol] + L-Arabinose [periplasm]
   Genes: NZ_CP028341_1_1349 or NZ_CP028341_1_389

197. Calcium transport via ABC system (periplasm) (CA2abc1pp), EC 3.6.3.8
   ATP [cytosol] + Calcium [cytosol] + H2O [cytosol] → ADP [cytosol] + H+ [cytosol] + Phosphate [cytosol] + Calcium [periplasm]

198. Calcium transport via ABC system (periplasm) (CA2abcpp), EC 3.6.3.8
   ATP [cytosol] + H2O [cytosol] + Calcium [periplasm] → ADP [cytosol] + Calcium [cytosol] + H+ [cytosol] + Phosphate [cytosol]
   Genes: NZ_CP028341_1_1281

199. Cadmium (Cd+2) transport out via proton antiport (periplasm) (CD2t4pp)
   Cadmium [cytosol] + H+ [periplasm] + Potassium [periplasm] → H+ [cytosol] + Potassium [cytosol] + Cadmium [periplasm]
   Genes: NZ_CP028341_1_1035

200. Ammonium transport out via K+ antiport (periplasm) (NH4t4pp)
   Potassium [cytosol] + Ammonium [periplasm] → Ammonium [cytosol] + Potassium [periplasm]

201. Cobalt transport out via proton antiporter (periplasm) (COBALTt4pp)
   Co2+ [cytosol] + H+ [periplasm] + Potassium [periplasm] → H+ [cytosol] + Potassium [cytosol] + Co2+ [periplasm]
   Genes: NZ_CP028341_1_1035

202. Iron(II) transport out via antiport (periplasm) (FE2t4pp)
   Fe2+ [cytosol] + H+ [periplasm] + Potassium [periplasm] → H+ [cytosol] + Potassium [cytosol] + Fe2+ [periplasm]
   Genes: NZ_CP028341_1_1035

203. Iron (II) transport via ABC system (GTP) (periplasm) (FE2Gabcpp)
   GTP [cytosol] + H2O [cytosol] + Fe2+ [periplasm] → Fe2+ [cytosol] + GDP [cytosol] + H+ [cytosol] + Phosphate [cytosol]
   Genes: NZ_CP028341_1_252

204. Nickel transport out via antiport (periplasm) (NI2t4pp)
   Nickel [cytosol] + H+ [periplasm] + Potassium [periplasm] → H+ [cytosol] + Potassium [cytosol] + Nickel [periplasm]
   Genes: NZ_CP028341_1_1035

205. Zinc transport out via antiport (periplasm) (ZN2t4pp)
   Zinc [cytosol] + H+ [periplasm] + Potassium [periplasm] → H+ [cytosol] + Potassium [cytosol] + Zinc [periplasm]
   Genes: NZ_CP028341_1_1035

206. Chromate transport via ABC system (periplasm) (CRO4abcpp)
   ATP [cytosol] + H2O [cytosol] + Chromate [periplasm] → ADP [cytosol] + H+ [cytosol] + Phosphate [cytosol] + Chromate [cytosol]
   Genes: NZ_CP028341_1_198

207. Chromate transport out via proton antiport (cytoplasm to periplasm) (CRO4t3pp)
   H+ [periplasm] + Chromate [cytosol] → H+ [cytosol] + Chromate [periplasm]

208. L-cysteine export via ABC system (cytoplasm to periplasm) (CYSabc2pp), EC 3.6.3.21
   ATP [cytosol] + L-Cysteine [cytosol] + H2O [cytosol] → ADP [cytosol] + H+ [cytosol] + Phosphate [cytosol] + L-Cysteine [periplasm]
   Genes: NZ_CP028341_1_1572

209. L-cysteine uptake via ABC system (periplasm) (CYSabcpp), EC 3.6.3.21
   ATP [cytosol] + H2O [cytosol] + L-Cysteine [periplasm] → ADP [cytosol] + L-Cysteine [cytosol] + H+ [cytosol] + Phosphate [cytosol]
   Genes: NZ_CP028341_1_480 and NZ_CP028341_1_481 and NZ_CP028341_1_496

210. D-arabinose transport via ABC system (periplasm) (DARBabcpp)
   ATP [cytosol] + H2O [cytosol] + D Arabinose [periplasm] → ADP [cytosol] + H+ [cytosol] + Phosphate [cytosol] + D Arabinose [cytosol]

211. D-arabinose transport via proton antiport (periplasm) (DARBt3ipp)
   H+ [periplasm] + D Arabinose [cytosol] → H+ [cytosol] + D Arabinose [periplasm]
   Genes: NZ_CP028341_1_1349 or NZ_CP028341_1_1639 or NZ_CP028341_1_389

212. D-arabinose transport via proton symport (periplasm) (DARBt2rpp)
   H+ [periplasm] + D Arabinose [periplasm] → H+ [cytosol] + D Arabinose [cytosol]

213. Glutathione export via ABC system (cytoplasm to periplasm) (GTHRDabc2pp)
   ATP [cytosol] + Reduced glutathione [cytosol] + H2O [cytosol] → ADP [cytosol] + H+ [cytosol] + Phosphate [cytosol] + Reduced glutathione [periplasm]
   Genes: NZ_CP028341_1_1572

214. Reduced glutathione via ABC system (periplasm) (GTHRDabcpp)
   ATP [cytosol] + H2O [cytosol] + Reduced glutathione [periplasm] → ADP [cytosol] + Reduced glutathione [cytosol] + H+ [cytosol] + Phosphate [cytosol]
   Genes: (NZ_CP028341_1_1288 and NZ_CP028341_1_1289 and NZ_CP028341_1_1320) or (NZ_CP028341_1_1289 and NZ_CP028341_1_1320 and NZ_CP028341_1_489) or (NZ_CP028341_1_1288 and NZ_CP028341_1_1289 and NZ_CP028341_1_1320 and NZ_CP028341_1_489)

215. L-lysine transport via ABC system (periplasm) (LYSabcpp), EC 3.6.3.21
   ATP [cytosol] + H2O [cytosol] + L-Lysine [periplasm] → ADP [cytosol] + H+ [cytosol] + L-Lysine [cytosol] + Phosphate [cytosol]
   Genes: NZ_CP028341_1_482 or NZ_CP028341_1_593 or (NZ_CP028341_1_481 and NZ_CP028341_1_482) or (NZ_CP028341_1_482 and NZ_CP028341_1_591) or (NZ_CP028341_1_478 and NZ_CP028341_1_481 and NZ_CP028341_1_482)

216. L-lysine transport out via proton antiport (cytoplasm to periplasm) (LYSt3pp)
   L-Lysine [cytosol] + H+ [periplasm] → H+ [cytosol] + L-Lysine [periplasm]
   Genes: NZ_CP028341_1_274

217. Melibiose transport in via symport (periplasm) (MELIBt2pp)
   H+ [periplasm] + Melibiose [periplasm] → H+ [cytosol] + Melibiose [cytosol]
   Genes: NZ_CP028341_1_1408 or NZ_CP028341_1_1768

218. Melibiose transport in via antiport (periplasm) (MELIBt3ipp)
   Melibiose [cytosol] + H+ [periplasm] → H+ [cytosol] + Melibiose [periplasm]
   Genes: NZ_CP028341_1_1349 or NZ_CP028341_1_389

219. Spermidine transport via ABC system (periplasm) (SPMDabcpp), EC 3.6.3.31
   ATP [cytosol] + H2O [cytosol] + Spermidine [periplasm] → ADP [cytosol] + H+ [cytosol] + Phosphate [cytosol] + Spermidine [cytosol]
   Genes: NZ_CP028341_1_198

220. Spermidine transport out via proton antiport (periplasm) (SPMDt3pp)
   Spermidine [cytosol] + H+ [periplasm] → H+ [cytosol] + Spermidine [periplasm]

221. L-threonine transport via ABC system (periplasm) (THRabcpp)
   ATP [cytosol] + H2O [cytosol] + L-Threonine [periplasm] → ADP [cytosol] + H+ [cytosol] + Phosphate [cytosol] + L-Threonine [cytosol]
   Genes: NZ_CP028341_1_452 or (NZ_CP028341_1_452 and NZ_CP028341_1_453 and NZ_CP028341_1_455)

222. L-threonine efflux transport via proton antiport (periplasm) (THRt2pp)
   L-Threonine [cytosol] + H+ [periplasm] → H+ [cytosol] + L-Threonine [periplasm]

223. L-threonine reversible transport via proton symport (periplasm) (THRt2rpp)
   H+ [periplasm] + L-Threonine [periplasm] ⇌ H+ [cytosol] + L-Threonine [cytosol]

224. L-threonine  via sodium symport (periplasm) (THRt4pp)
   Sodium [periplasm] + L-Threonine [periplasm] → Sodium [cytosol] + L-Threonine [cytosol]
   Genes: NZ_CP028341_1_485